One subsystem of Path2Models BMID000000142424, a genome-scale metabolic model of Nitrososphaera gargensis (strain Ga9.2): 7 reactions and 5 genes.
The model assigns no subsystems; reactions are grouped by the KEGG pathway of their KEGG reaction, so a group may be only a fragment of its pathway. Arrows are two-way because the pipeline did not curate directions.

- H(+) + AMP + Holo-[carboxylase] <=> biotinyl-5'-AMP + Apo-[carboxylase] in the intracellular. Biotinyl-5'-AMP:apo-[carboxylase] ligase (AMP-forming) (EC 6.3.4.10, 6.3.4.11, 6.3.4.15, 6.3.4.9), encoded by NGAR_RS07455.
- H(+) + ATP + biotin <=> diphosphate(3-) + biotinyl-5'-AMP in the intracellular. biotin:CoA ligase (AMP-forming) (EC 6.2.1.11, 6.3.4.10, 6.3.4.11, 6.3.4.15, 6.3.4.9), encoded by NGAR_RS07455.
- 2 H(+) + dethiobiotin(1-) + 2 S-adenosyl-L-methionine + 2 e(-) + a sulfur acceptor <=> biotin + 2 5'-deoxyadenosine + 2 L-methionine zwitterion in the intracellular. dethiobiotin:sulfur sulfurtransferase (EC 2.8.1.6), encoded by bioB.
- 3 H(+) + dethiobiotin(1-) + ADP + phosphate <=> 7,8-diaminononanoate cation + CO(2) + ATP in the intracellular. 7,8-Diaminononanoate:carbon-dioxide cyclo-ligase (EC 6.3.3.3), encoded by bioD.
- 8-amino-7-oxononanoic acid zwitterion + S-adenosyl-L-methionine <=> 7,8-diaminononanoate cation + S-adenosyl-4-methylthio-2-oxobutanoate in the intracellular. S-Adenosyl-L-methionine:8-amino-7-oxononanoate aminotransferase (EC 2.6.1.62), encoded by bioA.
- H(+) + NADPH + 3-Ketoglutaryl-[acp] methyl ester <=> NADP(+) + 3-Hydroxyglutaryl-[acp] methyl ester in the intracellular. 3-hydroxyglutaryl-[acp]-methyl-ester:NADP+ oxidoreductase (EC 1.1.1.100), encoded by NGAR_RS05210.
- H(+) + NADPH + 3-Ketopimeloyl-[acp] methyl ester <=> NADP(+) + 3-Hydroxypimeloyl-[acp] methyl ester in the intracellular. 3-hydroxypimeloyl-[acp]-methyl-ester:NADP+ oxidoreductase (EC 1.1.1.100), encoded by NGAR_RS05210.

Subsystem: Biotin metabolism